Lysine metabolism in Enterococcus faecalis HH22
Subsystem of AGORA2 Enterococcus faecalis HH22, a genome-scale metabolic model of Enterococcus faecalis HH22, version 2.01. It holds 7 reactions and 6 genes.

- L-Aspartate 4-semialdehyde + Pyruvate <-> 4-hydroxy-tetrahydrodipicolinate + H2O + H+ in the cytosol. 4-hydroxy-tetrahydrodipicolinate synthase, encoded by 491075.3.770.peg.
- 4-hydroxy-tetrahydrodipicolinate + H+ + NADH <-> H2O + NAD+ + 2,3,4,5-Tetrahydrodipicolinate in the cytosol. 4-hydroxy-tetrahydrodipicolinate reductase, encoded by 491075.3.389.peg.
- L-glutamate + H2O + H+ + 2,3,4,5-Tetrahydrodipicolinate -> LL-2,6-Diaminoheptanedioate + 2-Oxoglutarate in the cytosol. L,L-diaminopimelate aminotransferase (irreversible), encoded by 491075.3.722.peg.
- LL-2,6-Diaminoheptanedioate <-> meso-2,6-Diaminoheptanedioate in the cytosol. diaminopimelate epimerase (EC 5.1.1.7), encoded by UKU_RS08260.
- 2-Oxoglutarate + N6-Acetyl-LL-2,6-diaminoheptanedioate <-> N Acetyl L 2 amino 6 oxopimelate + L-glutamate in the cytosol. Acetyl-L,L-diaminopimelate aminotransferase (EC 2.6.1.-), encoded by 491075.3.723.peg.
- H2O + N6-Acetyl-LL-2,6-diaminoheptanedioate -> LL-2,6-Diaminoheptanedioate + Acetate in the cytosol. N-acetyl-L,L-diaminopimelate deacetylase irreversible, encoded by 491075.3.2706_17.peg.
- H+ + L-lysine -> 1,5-Diaminopentane + CO2 in the cytosol. lysine decarboxylase (EC 4.1.1.18), no gene assigned.

Genes: 491075.3.722.peg, 491075.3.389.peg, 491075.3.770.peg, 491075.3.723.peg, 491075.3.2706_17.peg, UKU_RS08260